Cardiolipin Biosynthesis CL(i-13:0/a-13:0/i-19:0/i-22:0) (SMP0055513, PW056430)

Organism: Homo sapiens
Category: Metabolite Pathway / Disease

Reactions and transport
1. NADH + Dihydroxyacetone phosphate + Hydrogen Ion => NAD + Glycerol 3-phosphate; enzyme: Glycerol-3-phosphate dehydrogenase [NAD(+)], cytoplasmic (GPD1)
2. Isotridecanoyl-CoA + Glycerol 3-phosphate => Coenzyme A + LPA(i-13:0/0:0); enzyme: Glycerol-3-phosphate acyltransferase 1, mitochondrial (GPAM)
3. Anteisotridecanoyl-CoA + LPA(i-13:0/0:0) => Coenzyme A + PA(i-13:0/a-13:0); enzyme: 1-acyl-sn-glycerol-3-phosphate acyltransferase epsilon (AGPAT5)
4. Cytidine triphosphate + PA(i-13:0/a-13:0) => CDP-DG(i-13:0/a-13:0) + Pyrophosphate; enzyme: Phosphatidate cytidylyltransferase 2 (CDS2); EC 2.7.7.41
5. CDP-DG(i-13:0/a-13:0) + Glycerol 3-phosphate => Cytidine monophosphate + PGP(i-13:0/a-13:0); enzyme: CDP-diacylglycerol--glycerol-3-phosphate 3-phosphatidyltransferase, mitochondrial (PGS1); EC 2.7.8.5
6. PGP(i-13:0/a-13:0) + Water => PG(i-13:0/a-13:0) + Phosphate; enzyme: Phosphatidylglycerophosphatase and protein-tyrosine phosphatase 1 (PTPMT1)
7. PG(i-13:0/a-13:0) + CDP-DG(i-19:0/i-22:0) => Cytidine monophosphate + CL(i-13:0/a-13:0/i-19:0/i-22:0); enzyme: Cardiolipin synthase (CRLS1)

Linked pathways
Glycolysis via Dihydroxyacetone phosphate

Proteins
Phosphatidate cytidylyltransferase 2 (CDS2, O95674); Cardiolipin synthase (CRLS1, Q9UJA2); CDP-diacylglycerol--glycerol-3-phosphate 3-phosphatidyltransferase, mitochondrial (PGS1, Q32NB8); Glycerol-3-phosphate acyltransferase 1, mitochondrial (GPAM, Q9HCL2); Glycerol-3-phosphate dehydrogenase [NAD(+)], cytoplasmic (GPD1, P21695); Phosphatidylglycerophosphatase and protein-tyrosine phosphatase 1 (PTPMT1, Q8WUK0); 1-acyl-sn-glycerol-3-phosphate acyltransferase epsilon (AGPAT5, Q9NUQ2)

Metabolites
Anteisotridecanoyl-CoA; CDP-DG(i-13:0/a-13:0); CDP-DG(i-19:0/i-22:0); CL(i-13:0/a-13:0/i-19:0/i-22:0); Coenzyme A; Cytidine monophosphate; Cytidine triphosphate; Dihydroxyacetone phosphate; Glycerol 3-phosphate; Hydrogen Ion; Isotridecanoyl-CoA; LPA(i-13:0/0:0); NAD; NADH; PA(i-13:0/a-13:0); PG(i-13:0/a-13:0); PGP(i-13:0/a-13:0); Phosphate; Pyrophosphate; Water

Summary
Cardiolipin (CL) is an important component of the inner mitochondrial membrane where it constitutes about 20% of the total lipid composition. It is essential for the optimal function of numerous enzymes that are involved in mitochondrial energy metabolism. (Wikipedia) Cardiolipin biosynthesis occurs mainly in the mitochondria, but there also exists an alternative synthesis route for CDP-diacylglycerol that takes place in the endoplasmic reticulum. This second route may supplement this pathway. All membrane-localized enzymes are coloured dark green in the image. First, dihydroxyacetone phosphate (or glycerone phosphate) from glycolysis is used by the cytosolic enzyme glycerol-3-phosphate dehydrogenase [NAD(+)] to synthesize sn-glycerol 3-phosphate. Second, the mitochondrial outer membrane enzyme glycerol-3-phosphate acyltransferase esterifies an acyl-group to the sn-1 position of sn-glycerol 3-phosphate to form 1-acyl-sn-glycerol 3-phosphate (lysophosphatidic acid or LPA). Third, the enzyme 1-acyl-sn-glycerol-3-phosphate acyltransferase converts LPA into phosphatidic acid (PA or 1,2-diacyl-sn-glycerol 3-phosphate) by esterifying an acyl-group to the sn-2 position of the glycerol backbone. PA is then transferred to the inner mitochondrial membrane to continue cardiolipin synthesis. Fourth, magnesium-dependent phosphatidate cytidylyltransferase catalyzes the conversion of PA into CDP-diacylglycerol. Fifth, CDP-diacylglycerol--glycerol-3-phosphate 3-phosphatidyltransferase synthesizes phosphatidylglycerophosphate (PGP). Sixth, phosphatidylglycerophosphatase and protein-tyrosine phosphatase dephosphorylates PGP to form phosphatidylglycerol (PG). Last, cardiolipin synthase catalyzes the synthesis of cardiolipin by transferring a phosphatidyl group from a second CDP-diacylglycerol to PG. It requires a divalent metal cation cofactor. Newly synthesized cardiolipins undergo remodeling, a process carried out by the enzyme tafazzin. A mutated tafazzin gene disrupts this post-synthetic remodeling and causes Barth syndrome (BTHS), an X-linked human disease (PMID: 16973164). BTHS patients seem to lack acyl specificity and consequently, many potential cardiolipin species can exist (PMID: 16226238).

References
PMID 16678169, PMID 21173190, PMID 22409430, PMID 18238778, PMID 16460752, PMID 24549054, PMID 7772607, PMID 14702039, PMID 17974005